One subsystem of Path2Models BMID000000141632, a genome-scale metabolic model of Vibrio fischeri (strain ATCC 700601 / ES114): 14 reactions and 19 genes.
The model assigns no subsystems; reactions are grouped by the KEGG pathway of their KEGG reaction, so a group may be only a fragment of its pathway. Arrows are two-way because the pipeline did not curate directions.

1. L-Phenylalanine:2-oxoglutarate aminotransferase, EC 2.6.1.1, 2.6.1.24, 2.6.1.42, 2.6.1.5, 2.6.1.57, 2.6.1.58, 2.6.1.60, 2.6.1.7, 2.6.1.9
   2-oxoglutarate + L-phenylalanine <=> keto-phenylpyruvate + L-glutamate  (intracellular)
   Genes: VF_RS07670 or hisC or VF_RS14890 or MetaCyc_GIWP_1561_MONOMER or MetaCyc_GIWP_1766_MONOMER or MetaCyc_GIWP_3026_MONOMER

2. L-phenylalanine:NAD+ oxidoreductase (deaminating), EC 1.4.1.20, 1.4.1.9
   H2O + NAD(+) + L-phenylalanine <=> H(+) + NADH(2-) + NH4(+) + keto-phenylpyruvate  (intracellular)
   Genes: hisC or VF_RS07670 or VF_RS14890

3. acetaldehyde:NAD+ oxidoreductase (CoA-acetylating), EC 1.2.1.10
   H(+) + NADH(2-) + acetyl-CoA(4-) <=> CoA + acetaldehyde + NAD(+)  (intracellular)
   Genes: adhE or MetaCyc_GIWP_968_MONOMER

4. (S)-3-hydroxyacyl-CoA:NAD+ oxidoreductase, EC 1.1.1.157, 1.1.1.35
   H(+) + NADH(2-) + 3-oxoadipyl-CoA(5-) <=> 3-hydroxyadipyl-CoA + NAD(+)  (intracellular)
   Genes: fadB or fadJ or MetaCyc_GIWP_25_MONOMER or MetaCyc_GIWP_1914_MONOMER

5. (3S)-3-hydroxyacyl-CoA hydro-lyase, EC 4.2.1.17
   H2O + 2,3-didehydroadipoyl-CoA <=> 3-hydroxyadipyl-CoA  (intracellular)
   Genes: fadB or fadJ

6. Phenylethylalcohol:NAD+ oxidoreductase, EC 1.1.1.1, 1.1.1.90
   H(+) + NADH(2-) + phenylacetaldehyde <=> 2-phenylethanol + NAD(+)  (intracellular)
   Genes: MetaCyc_GIWP_1772_MONOMER or MetaCyc_GIWP_23_MONOMER or MetaCyc_GIWP_968_MONOMER or MetaCyc_GIWP_1248_MONOMER

7. L-Phenylalanine:oxygen oxidoreductase (deaminating), EC 1.4.3.2
   H2O + dioxygen + L-phenylalanine <=> NH4(+) + keto-phenylpyruvate + hydrogen peroxide  (intracellular)
   Genes: hisC or VF_RS07670 or VF_RS14890

8. L-phenylalanine:pyruvate aminotransferase, EC 2.6.1.58
   pyruvate + L-phenylalanine <=> keto-phenylpyruvate + L-alanine zwitterion  (intracellular)
   Genes: hisC or VF_RS07670 or VF_RS14890

9. Succinyl-CoA:acetyl-CoA C-acyltransferase, EC 2.3.1.-, 2.3.1.16, 2.3.1.174
   CoA + 3-oxoadipyl-CoA(5-) <=> acetyl-CoA(4-) + succinyl-CoA(5-)  (intracellular)
   Genes: fadA or fadI

10. 2-oxepin-2(3H)-ylideneacetyl-CoA hydrolyase, EC 3.7.1.16
   H2O + oxepin-CoA <=> 3-oxo-5,6-dehydrosuberyl-CoA semialdehyde  (intracellular)

11. 3-oxo-5,6-dehydrosuberyl-CoA semialdehyde:NADP+ oxidoreductase, EC 1.17.1.7
   H2O + 3-oxo-5,6-dehydrosuberyl-CoA semialdehyde + NADP(+) <=> 2 H(+) + 3-oxo-5,6-dehydrosuberyl-CoA + NADPH  (intracellular)

12. 2-(1,2-epoxy-1,2-dihydrophenyl)acetyl-CoA isomerase, EC 5.3.3.18
   oxepin-CoA <=> 2-(1,2-epoxy-1,2-dihydrophenyl)acetyl-CoA  (intracellular)
   Genes: MetaCyc_GIWP_1762_MONOMER

13. phenylacetyl-CoA:oxygen oxidoreductase (1,2-epoxidizing), EC 1.14.13.149
   H2O + 2-(1,2-epoxy-1,2-dihydrophenyl)acetyl-CoA + NADP(+) <=> H(+) + dioxygen + phenylacetyl-CoA(4-) + NADPH  (intracellular)
   Genes: MetaCyc_GIWP_3618_MONOMER

14. Phenylacetate:CoA ligase, EC 6.2.1.-, 6.2.1.30
   diphosphate(3-) + AMP + phenylacetyl-CoA(4-) <=> CoA + ATP + phenylacetate  (intracellular)

Subsystem: Phenylalanine metabolism